One subsystem of AGORA2 Helicobacter pylori GAM252Bi, a genome-scale metabolic model of Helicobacter pylori GAM252Bi, version 2.01: 7 reactions and 8 genes.
Reactions are grouped by the subsystem they have in other AGORA2 strains.

1. glutamate racemase, EC 5.1.1.3
   D-Glutamate ⇌ L-glutamate  (cytoplasm)
   Genes: 1159041.3.1373.peg
   MetaNetX MNXR31606

2. ATP:L-glutamate 1-phosphotransferase
   ATP + L-glutamate + H+ ⇌ ADP + L-Glutamyl 1-phosphate  (cytoplasm)
   Genes: HMPREF1413_RS04955 or WP_000879978.1

3. Glutamine Synthetase, EC 6.3.1.2
   ATP + L-glutamate + Ammonium → ADP + L-glutamine + H+ + phosphate  (cytoplasm)
   Genes: 1159041.3.298_18.peg
   Rhea 16172; KEGG R00253; MetaNetX MNXR100024

4. Glutamate Decarboxylase, EC 4.1.1.15
   L-glutamate + H+ → 4-Aminobutanoate + CO2  (cytoplasm)
   Genes: HMPREF1413_RS02345 or WP_001949206.1
   Rhea 17788; KEGG R00261; MetaNetX MNXR95942

5. glutamate dehydrogenase (NADP), EC 1.4.1.4
   L-glutamate + H2O + NADP+ ⇌ 2-Oxoglutarate + H+ + NADPH + Ammonium  (cytoplasm)
   Genes: 1159041.3.40_8.peg
   MetaNetX MNXR82980

6. 1-pyrroline-5-carboxylate dehydrogenase, EC 1.5.1.12
   1-Pyrroline-5-carboxylate + 2 H2O + NAD+ → L-glutamate + H+ + NADH  (cytoplasm)
   Genes: HMPREF1413_RS04405
   MetaNetX MNXR69619

7. 1-pyrroline-5-carboxylate dehydrogenase, EC 1.5.1.12
   L-Glutamate 5-semialdehyde + H2O + NAD+ → L-glutamate + 2 H+ + NADH  (cytoplasm)
   Genes: HMPREF1413_RS04405
   MetaNetX MNXR32297

Subsystem: Glutamate metabolism